lane122s000602_bin.1.o (franciscozorrilla/soil_auxo): Nucleotide Metabolism
Organism: an organism or community that the file does not name
5 reactions and 3 genes.
The model file names no subsystems; reactions are grouped by the subsystem or pathway that their identifiers have in BiGG, VMH, KEGG or MetaCyc, so a group may be only a fragment of its pathway.

1. Adenylate kinase (Inorganic triphosphate), EC 2.7.4.3
   AMP + Inorganic triphosphate ⇌ ADP + Diphosphate  (cytosol)
   Genes: k141_528966_flag_1_multi_8_5666_len_15382_17 or k141_575624_flag_0_multi_8_1480_len_27799_20
   MetaNetX MNXR95451

2. Deoxyadenosine kinase
   ATP + Deoxyadenosine → ADP + DAMP + H+  (cytosol)

3. ATP deoxyguanosine 5'-phosphotransferase
   ATP + Deoxyguanosine → ADP + DGMP + H+  (cytosol)

4. 5-Methylcytosine aminohydrolase, EC 3.5.4.1
   5-Methylcytosine + H2O + H+ → Ammonium + Thymine  (cytosol)
   Genes: k141_315985_flag_0_multi_8_6389_len_12837_5
   Rhea 30759, 30760; KEGG R01411; MetaNetX MNXR101425

5. NAD kinase dTTP
   DTTP + NAD+ ⇌ DTDP + NADP+ + H+  (cytosol)

Genes: k141_528966_flag_1_multi_8_5666_len_15382_17, k141_575624_flag_0_multi_8_1480_len_27799_20, k141_315985_flag_0_multi_8_6389_len_12837_5